One subsystem of iMM1415 (opencobra/m_model_collection), a genome-scale metabolic model of Mus musculus: 5 reactions and 3 genes.
The model file names no subsystems; reactions are grouped by the subsystem or pathway that their identifiers have in BiGG, VMH, KEGG or MetaCyc, so a group may be only a fragment of its pathway.

reaction | equation | compartment | EC | gene rule | PMID
5 Aminolevulinate mitochondrial transport | 5-Amino-4-oxopentanoate [cytosol] ⇌ 5-Amino-4-oxopentanoate [mitochondria] | several | - | - | -
Fe(III) reduction (ascorbate) | L-Ascorbate + 2 Iron (Fe3+) → 2 Fe2+ + Dehydroascorbate + 2 H+ | extracellular | - | Cybrd1 | -
Protoporphyrinogen IX mitochondrial transport | Protoporphyrinogen IX [cytosol] ⇌ Protoporphyrinogen IX [mitochondria] | several | - | - | -
Protoporphyrinogen oxidase  mitochondrial | 3 O2 + 2 Protoporphyrinogen IX → 2 Protoporphyrin + 6 H2O | mitochondria | 1.3.3.4 | Ppox | -
Ferrochelatase  mitochondrial | Protoporphyrin + Fe2+ → 2 H+ + Protoheme C34H30FeN4O4 | mitochondria | 4.99.1.1 | Fech or Fech | -

Subsystem: Heme Biosynthesis